1689.18 (emmamglass/PATHGENN): Glycerolipid metabolism
Organism: Bifidobacterium dentium
9 reactions and 19 genes.
The model file names no subsystems; reactions are grouped by the subsystem or pathway that their identifiers have in BiGG, VMH, KEGG or MetaCyc, so a group may be only a fragment of its pathway.
Identifiers like bdn:BBDE_0215 are KEGG genes, often of other species, which seem to stand in for this genome's matching genes.

1. Digalactosyl-diacylglycerol galactohydrolase, EC 3.2.1.22
   2,3-Di-O-acyl-1-O-(6-O-alpha-D-galactosyl-beta-D-galactosyl)-D- glycerol + H2O ⇌ MGDG + alpha-D-Galactose  (cytosol)
   Genes: bdn:BBDE_0215 or bde:BDP_0134 or bde:BDP_0487 or bdn:BBDE_1968 or bde:BDP_2102 or bde:BDP_2229

2. Sn-Glycerol-3-Phosphate Phosphohydrolase, EC 3.1.3.21
   Glycerol-3-phosphate + H2O → Glycerol + Phosphate  (cytosol)
   Genes: bde:BDP_1281 or gom:D7316_01316 or jte:ASJ30_01335

3. Monoacylglycerol Acylhydrolase, EC 3.1.1.23, 3.1.1.79
   Glyceride + H2O ⇌ Carboxylic acid + Glycerol + H+  (cytosol)
   Genes: tra:Trad_1870

4. Diacylglycerol Acylhydrolase, EC 3.1.1.3, 3.1.1.79
   H2O + 1,2-Diacyl-sn-glycerol ⇌ Carboxylic acid + H+ + Glyceride  (cytosol)
   Genes: bde:BDP_0300

5. Glycerol:Nad+ 2-Oxidoreductase, EC 1.1.1.6
   NAD + Glycerol ⇌ Glycerone + NADH + H+  (cytosol)
   Genes: dor:Desor_4962

6. Phosphatidylglycerol:Membrane-Derived-Oligosaccharide-D-Glucose Glycerophosphotransferase, EC 2.7.8.20
   Diglucosyl-diacylglycerol + Phosphatidylglycerol ⇌ Glycerophosphoglycoglycerolipid + 1,2-Diacyl-sn-glycerol  (cytosol)
   Genes: cck:Ccar_23960 or orn:DV701_17895

7. ATP:1,2-diacylglycerol 3-phosphotransferase, EC 2.7.1.107
   ATP + 1,2-Diacyl-sn-glycerol ⇌ ADP + H+ + 1,2-diacyl-sn-glycerol 3-phosphate  (cytosol)
   Genes: bdn:BBDE_0462 or apr:Apre_0330 or bdn:BBDE_0205

8. UDPglucose:1,2-diacylglycerol 3-D-glucosyltransferase, EC 2.4.1.157, 2.4.1.336
   UDP-glucose + 1,2-Diacyl-sn-glycerol ⇌ Glcbeta1->3acyl2Gro + UDP  (cytosol)
   Genes: bcat:BBCT_0386 or tnr:Thena_0183

9. Triacylglycerol acylhydrolase, EC 3.1.1.3
   Triglyceride + H2O ⇌ 1,2-Diacyl-sn-glycerol + Fatty acid + H+  (cytosol)
   Genes: bde:BDP_0300

Genes: tra:Trad_1870, bdn:BBDE_0215, bde:BDP_0134, bde:BDP_0487, bdn:BBDE_1968, bde:BDP_2102, bde:BDP_2229, bde:BDP_1281, gom:D7316_01316, jte:ASJ30_01335, cck:Ccar_23960, orn:DV701_17895, dor:Desor_4962, bdn:BBDE_0462, apr:Apre_0330, bdn:BBDE_0205, bcat:BBCT_0386, tnr:Thena_0183, bde:BDP_0300